One subsystem of 1196160.3 (emmamglass/PATHGENN), a genome-scale metabolic model of Listeria monocytogenes serotype 4b str. 81-0592: 12 reactions and 26 genes.
The model file names no subsystems; reactions are grouped by the subsystem or pathway that their identifiers have in BiGG, VMH, KEGG or MetaCyc, so a group may be only a fragment of its pathway.
The model names genes by KEGG entries, such as cio:CEQ15_06845. These are probably homologs, not this organism's own genes.

- Methylisocitrate ⇌ Succinate + Pyruvate in the cytosol. (2S,3R)-3-Hydroxybutane-1,2,3-tricarboxylate pyruvate-lyase (EC 4.1.3.30), encoded by cio:CEQ15_06845.
- Propionate + ATP ⇌ ADP + Propionyl phosphate in the cytosol. ATP:propanoate phosphotransferase (EC 2.7.2.1, 2.7.2.15), encoded by lmol:LMOL312_1581 or lmf:LMOf2365_1176 or achr:C2U31_11105.
- Phosphate + Propionyl-CoA ⇌ Propionyl phosphate + CoA in the cytosol. PTAALT-RXN (EC 2.3.1.-, 2.3.1.222, 2.3.1.8), encoded by lia:JL58_06030 or lmf:LMOf2365_1168 or rtg:NCTC13098_06494 or lmf:LMOf2365_2135.
- 2-Hydroxybutyrate + NAD ⇌ NADH + H+ + 2-Oxobutyrate in the cytosol. 2-Hydroxybutyrate:NAD+ oxidoreductase (EC 1.1.1.27), encoded by lmf:LMOf2365_1691 or lmo:lmo0210 or lmf:LMOf2365_1553 or tvu:AB849_006125.
- CoA + 2-Oxobutyrate ⇌ Formate + Propionyl-CoA in the cytosol. 2-Oxobutanoate formate lyase (EC 2.3.1.-, 2.3.1.54), encoded by lmf:LMOf2365_1425 or lmo:lmo1917.
- Lactoyl-CoA + Propionate ⇌ Propionyl-CoA + L-Lactate in the cytosol. Lactoyl-Coa:Propanoate Coa-Transferase (EC 2.8.3.-, 2.8.3.1), encoded by lmf:LMOf2365_2204.
- CoA + Propionyladenylate ⇌ AMP + H+ + Propionyl-CoA in the cytosol. Propionyladenylate:Coa Propionyltransferase (EC 6.2.1.1, 6.2.1.17), encoded by lmf:LMOf2365_2700 or llm:llmg_0627.
- (2S)-propane-1,2-diol → H2O + Propanal in the cytosol. Propane-1,2-Diol Hydro-Lyase (EC 4.2.1.28), encoded by lmf:LMOf2365_1161 or lmog:BN389_11740 or lmf:LMOf2365_1162 or cale:FDN13_09670.
- NADH + H+ + Propanal ⇌ Optal + NAD in the cytosol. Propane-1,3-diol:NAD+ 1-oxidoreductase (EC 1.1.1.1, 1.1.1.202), encoded by lmf:LMOf2365_1174 or lmf:LMOf2365_1181 or yel:LC20_02023.
- ATP + Propionate → Propionyladenylate + PPi in the cytosol. ATP:propanoate adenyltransferase (EC 6.2.1.1, 6.2.1.17), encoded by lmf:LMOf2365_2700 or llm:llmg_0627.
- Glycerone-phosphate → Phosphate + 2-Oxopropanal in the cytosol. Glycerone-Phosphate Phosphate-Lyase (Methylglyoxal-Forming) (EC 4.2.3.3), encoded by lmo:lmo1906.
- NADPH + H+ + 2-Oxopropanal ⇌ Acetol + NADP in the cytosol. R02528 (EC 1.1.1.-), encoded by lmc:Lm4b_00580.

Genes: cio:CEQ15_06845, lia:JL58_06030, lmf:LMOf2365_1168, rtg:NCTC13098_06494, lmf:LMOf2365_2135, lmol:LMOL312_1581, lmf:LMOf2365_1176, achr:C2U31_11105, lmf:LMOf2365_1691, lmo:lmo0210, lmf:LMOf2365_1553, tvu:AB849_006125, lmf:LMOf2365_1425, lmo:lmo1917, lmf:LMOf2365_1161, lmog:BN389_11740, lmf:LMOf2365_1162, cale:FDN13_09670, lmf:LMOf2365_1174, lmf:LMOf2365_1181, yel:LC20_02023, lmf:LMOf2365_2204, lmc:Lm4b_00580, lmf:LMOf2365_2700, llm:llmg_0627, lmo:lmo1906

Subsystem: Propanoate metabolism